# 2-Oxocarboxylic acid metabolism - Drosophila grimshawi
KEGG pathway dgr01210
Organism: Drosophila grimshawi (Eukaryotes > Animals > Insects > Diptera)
Projected from a reference pathway through KEGG orthologs, so not all of it need apply to this organism.
Class: Pathway map

2-Oxocarboxylic acids, also called 2-oxo acids and alpha-keto acids, are the most elementary set of metabolites that includes pyruvate (2-oxopropanoate), 2-oxobutanoate, oxaloacetate (2-oxosuccinate) and 2-oxoglutarate. This diagram illustrates the architecture of chain extension and modification reaction modules for 2-oxocarboxylic acids. The chain extension module RM001 is a tricarboxylic pathway where acetyl-CoA derived carbon is used to extend the chain length by one. The chain modification modules RM002 (including RM032) and RM033, together with a reductive amination step (RC00006 or RC00036), generate basic and branched-chain amino acids, respectively. The modification module RM030 is used in the biosynthesis of glucosinolates, a class of plant secondary metabolites, for conversion to oxime followed by addition of thio-glucose moiety. Furthermore, the chain extension from 2-oxoadipate to 2-oxosuberate is followed by coenzyme B biosynthesis in methonogenic archaea.

[Citrate cycle, first carbon oxidation, oxaloacetate => 2-oxoglutarate (module M00010, complete in this genome)]
1. Oxaloacetate + Acetyl-CoA => Citrate. Citrate + CoA <=> Acetyl-CoA + H2O + Oxaloacetate (R00351, EC 2.3.3.1). Catalysed by citrate synthase: kdn (6565964).
2. Citrate => Isocitrate. Citrate <=> cis-Aconitate + H2O (R01325, EC 4.2.1.3). Catalysed by aconitate hydratase: mAcon1 (6562636), Irp-1B (6563021), mAcon2 (6563456). Then: Isocitrate <=> cis-Aconitate + H2O (R01900, EC 4.2.1.3). Catalysed by aconitate hydratase: mAcon1, Irp-1B, mAcon2. Alternatively: Citrate <=> Isocitrate (R01324, EC 4.2.1.3). Catalysed by aconitate hydratase: mAcon1, Irp-1B, mAcon2.
3. Isocitrate => 2-Oxoglutarate. Isocitrate + NADP+ <=> Oxalosuccinate + NADPH + H+ (R01899, EC 1.1.1.42). Catalysed by isocitrate dehydrogenase: Idh (6558822). Then: Oxalosuccinate <=> 2-Oxoglutarate + CO2 (R00268, EC 1.1.1.42). Catalysed by isocitrate dehydrogenase: Idh. Alternatively: Isocitrate + NADP+ <=> 2-Oxoglutarate + CO2 + NADPH + H+ (R00267, EC 1.1.1.42). Catalysed by isocitrate dehydrogenase: Idh. Alternatively: Isocitrate + NAD+ <=> 2-Oxoglutarate + CO2 + NADH + H+ (R00709, EC 1.1.1.41). Catalysed by isocitrate dehydrogenase (NAD+): 116805106, 6557601, 6559932, Idh3g (6564409), Idh3b (6567897), Idh3a (6569496).

[Further reactions]
* 3-Methyl-2-oxobutanoic acid <=> L-Valine. L-Valine + 2-Oxoglutarate <=> 3-Methyl-2-oxobutanoic acid + L-Glutamate (R01214, EC 2.6.1.42). Catalysed by branched-chain amino acid aminotransferase: Bcat (6565593).
* (S)-3-Methyl-2-oxopentanoic acid <=> L-Isoleucine. L-Isoleucine + 2-Oxoglutarate <=> (S)-3-Methyl-2-oxopentanoic acid + L-Glutamate (R02199, EC 2.6.1.42). Catalysed by branched-chain amino acid aminotransferase: Bcat.
* N-Acetylornithine => L-Ornithine. N-Acetylornithine + H2O <=> Acetate + L-Ornithine (R00669, EC 3.5.1.14). Catalysed by aminoacylase: 6567872, 6567873, 6567874, 6570878.
* 2-Oxoglutarate <=> L-Glutamate. L-Alanine + 2-Oxoglutarate <=> Pyruvate + L-Glutamate (R00258, EC 2.6.1.2). Catalysed by alanine transaminase: 6566181.
* Links 2-Oxoglutarate + L-Phenylalanine and L-Glutamate + Phenylpyruvate. L-Phenylalanine + 2-Oxoglutarate <=> Phenylpyruvate + L-Glutamate (R00694, EC 2.6.1.1). Catalysed by aspartate aminotransferase, cytoplasmic: Got1 (6561193); aspartate aminotransferase, mitochondrial: Got2 (6570225).
* Links 2-Oxoglutarate + L-Tyrosine and L-Glutamate + 3-(4-Hydroxyphenyl)pyruvate. L-Tyrosine + 2-Oxoglutarate <=> 3-(4-Hydroxyphenyl)pyruvate + L-Glutamate (R00734, EC 2.6.1.1). Catalysed by aspartate aminotransferase, cytoplasmic: Got1; aspartate aminotransferase, mitochondrial: Got2.
* 2-Oxoglutarate => Succinyl-CoA. 2-Oxoglutarate + CoA + NAD+ <=> Succinyl-CoA + CO2 + NADH + H+ (R08549, EC 1.2.1.105). Catalysed by 2-oxoglutarate dehydrogenase E1 component: Nc73EF (6556532), 6558628; dihydrolipoyl dehydrogenase: 6558017; 2-oxoglutarate dehydrogenase E2 component (dihydrolipoamide succinyltransferase): 6563518, 6563732.
* 2-Oxoadipate => Glutaryl-CoA. 2-Oxoadipate + CoA + NAD+ <=> Glutaryl-CoA + CO2 + NADH + H+ (R01933, EC 1.2.1.-). Catalysed by dihydrolipoyl dehydrogenase: 6558017; 2-oxoglutarate dehydrogenase E2 component (dihydrolipoamide succinyltransferase): 6563518, 6563732; 2-oxoadipate dehydrogenase E1 component: 6569607.
* Pyruvate => Acetyl-CoA. Pyruvate + CoA + NAD+ <=> Acetyl-CoA + CO2 + NADH + H+ (R00209, EC 1.2.1.104). Catalysed by pyruvate dehydrogenase E1 component subunit alpha: 6561097, Pdha (6564638); pyruvate dehydrogenase E1 component subunit beta: Pdhb (6567379); dihydrolipoyl dehydrogenase: 6558017; pyruvate dehydrogenase E2 component (dihydrolipoyllysine-residue acetyltransferase): muc (6567194).
* 3-Methyl-2-oxobutanoic acid => 2-Methylpropanoyl-CoA. 3-Methyl-2-oxobutanoic acid + CoA + NAD+ <=> 2-Methylpropanoyl-CoA + CO2 + NADH + H+ (R01210, EC 1.2.1.25). Catalysed by 2-oxoisovalerate dehydrogenase E1 component subunit alpha: BckdhA (6563019); 2-oxoisovalerate dehydrogenase E1 component subunit beta: BckdhB (6566428); dihydrolipoyl dehydrogenase: 6558017; 2-oxoisovalerate dehydrogenase E2 component (dihydrolipoyl transacylase): Dbct (6565606).
* 2-Oxobutanoate <=> (S)-2-Aminobutanoate. (S)-2-Aminobutanoate + 2-Oxoglutarate <=> 2-Oxobutanoate + L-Glutamate (R10991, EC 2.6.1.42). Catalysed by branched-chain amino acid aminotransferase: Bcat.
* 2-Oxobutanoate <=> (S)-2-Aminobutanoate. L-Alanine + 2-Oxobutanoate <=> Pyruvate + (S)-2-Aminobutanoate (R10992, EC 2.6.1.44). Catalysed by alanine-glyoxylate transaminase / (R)-3-amino-2-methylpropionate-pyruvate transaminase: 6557381.
* (S)-3-Methyl-2-oxopentanoic acid => (S)-2-Methylbutanoyl-CoA. (S)-3-Methyl-2-oxopentanoic acid + CoA + NAD+ <=> (S)-2-Methylbutanoyl-CoA + CO2 + NADH + H+ (R03171, EC 1.2.1.25). Catalysed by 2-oxoisovalerate dehydrogenase E1 component subunit alpha: BckdhA; 2-oxoisovalerate dehydrogenase E1 component subunit beta: BckdhB; dihydrolipoyl dehydrogenase: 6558017; 2-oxoisovalerate dehydrogenase E2 component (dihydrolipoyl transacylase): Dbct.
* Oxaloacetate <=> L-Aspartate. L-Aspartate + 2-Oxoglutarate <=> Oxaloacetate + L-Glutamate (R00355, EC 2.6.1.1). Catalysed by aspartate aminotransferase, cytoplasmic: Got1; aspartate aminotransferase, mitochondrial: Got2.
* 4-Methyl-2-oxopentanoate <=> L-Leucine. L-Leucine + 2-Oxoglutarate <=> 4-Methyl-2-oxopentanoate + L-Glutamate (R01090, EC 2.6.1.42). Catalysed by branched-chain amino acid aminotransferase: Bcat.
* 4-Methyl-2-oxopentanoate => 3-Methylbutanoyl-CoA. 4-Methyl-2-oxopentanoate + CoA + NAD+ <=> 3-Methylbutanoyl-CoA + CO2 + NADH + H+ (R01651, EC 1.2.1.25). Catalysed by 2-oxoisovalerate dehydrogenase E1 component subunit alpha: BckdhA; 2-oxoisovalerate dehydrogenase E1 component subunit beta: BckdhB; dihydrolipoyl dehydrogenase: 6558017; 2-oxoisovalerate dehydrogenase E2 component (dihydrolipoyl transacylase): Dbct.
* L-Alanine <=> Pyruvate. L-Alanine + Glyoxylate <=> Pyruvate + Glycine (R00369, EC 2.6.1.44). Catalysed by alanine-glyoxylate transaminase / (R)-3-amino-2-methylpropionate-pyruvate transaminase: 6557381; alanine-glyoxylate transaminase / serine-glyoxylate transaminase / serine-pyruvate transaminase: Agxt (6565240).
* Links 2-Oxo-5-methylthiopentanoic acid and Homomethionine. 2-Oxo-5-methylthiopentanoic acid + L-Amino acid <=> Homomethionine + 2-Oxo acid (R08622, EC 2.6.1.-). Catalysed by branched-chain amino acid aminotransferase: Bcat.
* Links 2-Oxo-6-methylthiohexanoic acid and Dihomomethionine. 2-Oxo-6-methylthiohexanoic acid + L-Amino acid <=> Dihomomethionine + 2-Oxo acid (R08626, EC 2.6.1.-). Catalysed by branched-chain amino acid aminotransferase: Bcat.

[Modules complete in this genome]
* Citrate cycle, first carbon oxidation, oxaloacetate => 2-oxoglutarate (M00010)
* Citrate cycle, second carbon oxidation, 2-oxoglutarate => oxaloacetate (M00011)
* Pyruvate oxidation, pyruvate => acetyl-CoA (M00307)

[Related pathways]
* Citrate cycle (TCA cycle); Arginine biosynthesis; Alanine, aspartate and glutamate metabolism; Glycine, serine and threonine metabolism; Cysteine and methionine metabolism; Valine, leucine and isoleucine biosynthesis; Lysine degradation; Pyruvate metabolism; Propanoate metabolism
